One subsystem of AGORA2 Lachnoclostridium nov ERR2221159, a genome-scale metabolic model of Lachnoclostridium nov ERR2221159, version 2.01: 53 reactions and 28 genes.
Reactions are grouped by the subsystem they have in other AGORA2 strains.

- N-Acetyl-beta-D-mannosaminyl-1,4-N-acetyl-D- glucosaminyldiphosphoundecaprenol + 45 CDPglycerol <=> 45 CMP + 45 H+ + Prenol-45n teichoic acid in the cytoplasm. CDP-glycerol polyglycerophosphate glycerophosphotransferase, encoded by ERR2221159.contigs.RAST.CDS.4546 and unknown gene.
- 45 D-alanine + 45 ATP + Prenol-45n teichoic acid => 45 AMP + 45 H2O + 45 Diphosphate + Prenol-45n teichoic acid-alanine substituted in the cytoplasm. D-alanine-polyphosphoribitol ligase, no gene assigned.
- Peptidoglycan polymer (n-1 subunits) + Prenol-45n teichoic acid-alanine substituted <=> glycerol teichoic acid (n=45), linked, D-ala substituted + Undecaprenyl phosphate in the cytoplasm. Teichoic acid D-alanine substituted export, encoded by unknown gene and (ERR2221159.contigs.RAST.CDS.4809 or ERR2221159.contigs.RAST.CDS.2319).
- UDP-N-acetyl-alpha-D-glucosamine(2-) + Undecaprenyl phosphate => UMP + Undecaprenyl diphospho N-acetyl-glucosamine in the cytoplasm. UDP-N-acetylglucosamine:undecaprenylphosphate N-acetylglucosamine -1-phosphate transferase (EC 2.7.8.33), no gene assigned.
- H2O + 30 UDP-N-acetyl-D-galactosamine(2-) + 30 UDPglucose <=> minor teichoic acid (acetylgalactosamine glucose phosphate, n=30) + 30 UDP + 30 UMP in the cytoplasm. Minor teichoic acid synthesis (n=30), no gene assigned.
- 45 UDP-N-acetyl-D-galactosamine(2-) + 45 UDP-D-glucuronate <=> 45 H+ + teichuronic acid (GlcA + GalNac, 45 repeating unit) + 45 UDP + 45 UMP in the cytoplasm. teichuronic acid n=45 unlinked GalNAc-GlcA repeated, encoded by unknown gene and (ERR2221159.contigs.RAST.CDS.962 or ERR2221159.contigs.RAST.CDS.2182) and unknown genes.
- UDP-N-acetylmuramoyl-L-alanyl-gamma-D-glutamyl-L-lysyl-D-alanyl-D-alanine + Undecaprenyl phosphate => Undecaprenyl-diphospho-N-acetylmuramoyl-L-alanyl-gamma-D-glutamyl-L-lysyl-D-alanyl-D-alanine + UMP in the cytoplasm. phospho-N-acetylmuramoyl-pentapeptide-transferase (gamma-glutamate) (EC 2.7.8.13), encoded by ERR2221159.contigs.RAST.CDS.2339.
- Undecaprenyl-diphospho-N-acetylmuramoyl-L-alanyl-gamma-D-glutamyl-L-lysyl-D-alanyl-D-alanine + UDP-N-acetyl-alpha-D-glucosamine(2-) => H+ + Undecaprenyl-diphospho-N-acetylmuramoyl-(N-acetylglucosamine)-L-alanyl-gamma-D-glutamyl-L-lysyl-D-alanyl-D-alanine + UDP in the cytoplasm. UDP-N-acetylglucosamine-N-acetylmuramyl-(pentapeptide)pyrophosphoryl-undecaprenol N-acetylglucosamine transferase (EC 2.4.1.227), encoded by ERR2221159.contigs.RAST.CDS.2363.
- ATP + Ammonium + Undecaprenyl-diphospho-N-acetylmuramoyl-(N-acetylglucosamine)-L-alanyl-gamma-D-glutamyl-L-lysyl-D-alanyl-D-alanine => ADP + H+ + phosphate + Undecaprenyl-diphospho-N-acetylmuramoyl-(N-acetylglucosamine)-L-alanyl-D-isoglutaminyl-L-lysyl-D-alanyl-D-alanine in the cytoplasm. glutamine synthetase (uaaGgla) (EC 6.3.1.2), encoded by ERR2221159.contigs.RAST.CDS.2779 or ERR2221159.contigs.RAST.CDS.4717.
- Undecaprenyl phosphate + UDP-N-acetylmuramoyl-L-alanyl-D-glutamyl-meso-2,6-diaminopimeloyl-D-alanyl-D-alanine => Undecaprenyl-diphospho-N-acetylmuramoyl-L-alanyl-D-glutamyl-meso-2,6-diaminopimeloyl-D-alanyl-D-alanine + UMP in the cytoplasm. phospho-N-acetylmuramoyl-pentapeptide-transferase (meso-2,6-diaminopimelate) (EC 2.7.8.13), encoded by ERR2221159.contigs.RAST.CDS.2339.
- UDP-N-acetyl-alpha-D-glucosamine(2-) + Undecaprenyl-diphospho-N-acetylmuramoyl-L-alanyl-D-glutamyl-meso-2,6-diaminopimeloyl-D-alanyl-D-alanine => H+ + Undecaprenyl-diphospho-N-acetylmuramoyl-(N-acetylglucosamine)-L-ala-D-glu-meso-2,6-diaminopimeloyl-D-ala-D-ala + UDP in the cytoplasm. UDP-N-acetylglucosamine-N-acetylmuramyl-(pentapeptide)pyrophosphoryl-undecaprenol N-acetylglucosamine transferase (EC 2.4.1.227), encoded by ERR2221159.contigs.RAST.CDS.2363.
- ATP + Ammonium + Undecaprenyl-diphospho-N-acetylmuramoyl-(N-acetylglucosamine)-L-ala-D-glu-meso-2,6-diaminopimeloyl-D-ala-D-ala => ADP + H+ + phosphate + Undecaprenyl-diphospho-N-acetylmuramoyl-(N-acetylglucosamine)-L-alanyl-D-glutaminyl-meso-2,6-diaminopimeloyl-D-alanyl-D-alanine in the cytoplasm. glutamine synthetase (uaagmda) (EC 6.3.1.2), encoded by ERR2221159.contigs.RAST.CDS.4717 or ERR2221159.contigs.RAST.CDS.2779.
- Peptidoglycan polymer (n-1 subunits) + H+ + Undecaprenyl-diphospho-N-acetylmuramoyl-(N-acetylglucosamine)-L-ala-D-glu-meso-2,6-diaminopimeloyl-D-ala-D-ala => Peptidoglycan polymer (n subunits) + CO2 + Undecaprenyl diphosphate in the cytoplasm. Peptidoglycan subunit synthesis, encoded by ERR2221159.contigs.RAST.CDS.1416 or ERR2221159.contigs.RAST.CDS.2248.
- H2O + Undecaprenyl diphosphate => H+ + phosphate + Undecaprenyl phosphate in the cytoplasm. undecaprenyl-diphosphatase (EC 3.6.1.27), encoded by ERR2221159.contigs.RAST.CDS.1094.
- Peptidoglycan polymer (n-1 subunits) + Prenol-45n teichoic acid-glucose substituted <=> glycerol teichoic acid (n=45), linked, glucose substituted + Undecaprenyl phosphate in the cytoplasm. Teichoic acid glucose substituted export, encoded by (ERR2221159.contigs.RAST.CDS.2319 or ERR2221159.contigs.RAST.CDS.4809) and unknown gene.
- Peptidoglycan polymer (n-1 subunits) + Prenol-45n teichoic acid <=> glycerol teichoic acid (n=45), linked, unsubstituted + Undecaprenyl phosphate in the cytoplasm. Teichoic acid unsubstituted export, encoded by (ERR2221159.contigs.RAST.CDS.2319 or ERR2221159.contigs.RAST.CDS.4809) and unknown gene.
- Prenol-45n teichoic acid + 45 UDPglucose <=> 45 H+ + Prenol-45n teichoic acid-glucose substituted + 45 UDP in the cytoplasm. Polyglycerol-phosphate alpha-glucosyltransferase, no gene assigned.
- Acetyl-CoA + D-Glucosamine 1-phosphate => N-Acetyl-D-glucosamine 1-phosphate + CoA + H+ in the cytoplasm. glucosamine-1-phosphate N-acetyltransferase (EC 2.3.1.157), encoded by ERR2221159.contigs.RAST.CDS.426 and unknown gene.
- ATP + Ammonium + Undecaprenyl-diphospho-N-acetylmuramoyl-(N-acetylglucosamine)-L-alanyl-D-glutamyl-L-lysyl-D-alanyl-D-alanine => ADP + H+ + phosphate + Undecaprenyl-diphospho-N-acetylmuramoyl-(N-acetylglucosamine)-L-alanyl-D-glutaminyl-L-lysyl-D-alanyl-D-alanine in the cytoplasm. glutamine synthetase (uaaAgld) (EC 6.3.1.2), encoded by ERR2221159.contigs.RAST.CDS.2779 or ERR2221159.contigs.RAST.CDS.4717.
- Glycerol 3-phosphate + fa6coa,Iso-C16:0 CoA Isohexadecanoyl-CoA <=> 1-hexadecanoyl-sn-glycerol 3-phosphate + CoA in the cytoplasm. Hexadecanoyl(palmitoyl)-glycerol-3-phosphate O-acyltransferase, encoded by (ERR2221159.contigs.RAST.CDS.1617 or ERR2221159.contigs.RAST.CDS.88) and ERR2221159.contigs.RAST.CDS.1607.
- 1,2-Diisoheptadecanoyl-sn-glycerol + UDPglucose <=> H+ + Monoglucosyl-1,2 diisoheptadecanoylglycerol + UDP in the cytoplasm. isoheptadecanoyl-UDP-glucosyltransferase (monoglucosyl), encoded by ERR2221159.contigs.RAST.CDS.89.
- Monoglucosyl-1,2 diisoheptadecanoylglycerol + UDPglucose <=> Diglucosyl-1,2 diisoheptadecanoylglycerol + H+ + UDP in the cytoplasm. isoheptadecanoyl-UDP-glucosyltransferase (diglucosyl), encoded by ERR2221159.contigs.RAST.CDS.89.
- 24 CDPglycerol + Diglucosyl-1,2 diisoheptadecanoylglycerol <=> 24 CMP + 24 H+ + Isoheptadecanoyllipoteichoic acid (n=24), linked, unsubstituted in the cytoplasm. isoheptadecanoyl-lipoteichoic acid synthesis (n=24), linked, unsubstituted (EC 2.7.8.12), encoded by ERR2221159.contigs.RAST.CDS.4546.
- 1,2-Diisopentadecanoyl-sn-glycerol + UDPglucose <=> H+ + Monoglucosyl-1,2 diisopentadecanoylglycerol + UDP in the cytoplasm. isopentadecanoyl-UDP-glucosyltransferase (monoglucosyl), encoded by ERR2221159.contigs.RAST.CDS.89.
- Monoglucosyl-1,2 diisopentadecanoylglycerol + UDPglucose <=> Diglucosyl-1,2 diisopentadecanoylglycerol + H+ + UDP in the cytoplasm. isopentadecanoyl-UDP-glucosyltransferase (diglucosyl), encoded by ERR2221159.contigs.RAST.CDS.89.
- 24 CDPglycerol + Diglucosyl-1,2 diisopentadecanoylglycerol <=> 24 CMP + 24 H+ + Isopentadecanoyllipoteichoic acid (n=24), linked, unsubstituted in the cytoplasm. isopentadecanoyl-lipoteichoic acid synthesis (n=24), linked, unsubstituted (EC 2.7.8.12), encoded by ERR2221159.contigs.RAST.CDS.4546.
- 1,2-Diisotetradecanoyl-sn-glycerol + UDPglucose <=> H+ + Monoglucosyl-1,2 diisotetradecanoylglycerol + UDP in the cytoplasm. isotetradecanoyl-UDP-glucosyltransferase (monoglucosyl), encoded by ERR2221159.contigs.RAST.CDS.89.
- Monoglucosyl-1,2 diisotetradecanoylglycerol + UDPglucose <=> Diglucosyl-1,2 diisotetradecanoylglycerol + H+ + UDP in the cytoplasm. isotetradecanoyl-UDP-glucosyltransferase (diglucosyl), encoded by ERR2221159.contigs.RAST.CDS.89.
- 24 CDPglycerol + Diglucosyl-1,2 diisotetradecanoylglycerol <=> 24 CMP + 24 H+ + Isotetradecanoyllipoteichoic acid (n=24), linked, unsubstituted in the cytoplasm. isotetradecanoyl-lipoteichoic acid synthesis (n=24), linked, unsubstituted (EC 2.7.8.12), encoded by ERR2221159.contigs.RAST.CDS.4546.
- 1,2-Diisohexadecanoyl-sn-glycerol + UDPglucose <=> H+ + Monoglucosyl-1,2 diisohexadecanoylglycerol + UDP in the cytoplasm. isohexadecanoyl-UDP-glucosyltransferase (monoglucosyl), encoded by ERR2221159.contigs.RAST.CDS.89.
- Monoglucosyl-1,2 diisohexadecanoylglycerol + UDPglucose <=> Diglucosyl-1,2 diisohexadecanoylglycerol + H+ + UDP in the cytoplasm. isohexadecanoyl-UDP-glucosyltransferase (diglucosyl), encoded by ERR2221159.contigs.RAST.CDS.89.
- 24 CDPglycerol + Diglucosyl-1,2 diisohexadecanoylglycerol <=> 24 CMP + 24 H+ + Isohexadecanoyllipoteichoic acid (n=24), linked, unsubstituted in the cytoplasm. isohexadecanoyl-lipoteichoic acid synthesis (n=24), linked, unsubstituted (EC 2.7.8.12), encoded by ERR2221159.contigs.RAST.CDS.4546.
- 1,2-Diacyl-sn-glycerol (ditetradecanoyl, n-C14:0) + UDPglucose <=> H+ + Monoglucosyl-1,2 dimyristoylglycerol + UDP in the cytoplasm. Myristoyl-UDP-glucosyltransferase monoglucosyl, encoded by ERR2221159.contigs.RAST.CDS.89.
- Monoglucosyl-1,2 dimyristoylglycerol + UDPglucose <=> Diglucosyl-1,2 dimyristoylglycerol + H+ + UDP in the cytoplasm. Myristoyl-UDP-glucosyltransferase diglucosyl, encoded by ERR2221159.contigs.RAST.CDS.89.
- 24 CDPglycerol + Diglucosyl-1,2 dimyristoylglycerol <=> 24 CMP + 24 H+ + Myristoyllipoteichoic acid (n=24), linked, unsubstituted in the cytoplasm. myristoyl-lipoteichoic acid synthesis (n=24), linked, unsubstituted (EC 2.7.8.12), encoded by ERR2221159.contigs.RAST.CDS.4546.
- D-Glucosamine 1-phosphate <=> D-Glucosamine 6-phosphate in the cytoplasm. phosphoglucosamine mutase (EC 5.4.2.10), encoded by ERR2221159.contigs.RAST.CDS.3808 or ERR2221159.contigs.RAST.CDS.4607.
- 1,2-Diacyl-sn-glycerol (dihexadecanoyl, n-C16:0) + UDPglucose <=> H+ + Monoglucosyl-1,2 dipalmitoylglycerol + UDP in the cytoplasm. Palmitoyl-UDP-glucosyltransferase monoglucosyl, encoded by ERR2221159.contigs.RAST.CDS.89.
- Monoglucosyl-1,2 dipalmitoylglycerol + UDPglucose <=> Diglucosyl-1,2 dipalmitoylglycerol + H+ + UDP in the cytoplasm. Palmitoyl-UDP-glucosyltransferase diglucosyl, encoded by ERR2221159.contigs.RAST.CDS.89.
- 24 CDPglycerol + Diglucosyl-1,2 dipalmitoylglycerol <=> 24 CMP + 24 H+ + Palmitoyllipoteichoic acid (n=24), linked, unsubstituted in the cytoplasm. palmitoyl-lipoteichoic acid synthesis (n=24), linked, unsubstituted (EC 2.7.8.12), encoded by ERR2221159.contigs.RAST.CDS.4546.
- Glycerol 3-phosphate + Stearoyl-CoA (n-C18:0CoA) => 1-octadecanoyl-sn-glycerol 3-phosphate + CoA in the cytoplasm. Stearoyl-glycerol-3-phosphate O-acyltransferase, encoded by (ERR2221159.contigs.RAST.CDS.88 or ERR2221159.contigs.RAST.CDS.1617) and ERR2221159.contigs.RAST.CDS.1607.
- 1,2-Diacyl-sn-glycerol (dioctadecanoyl, n-C18:0) + UDPglucose => H+ + Monoglucosyl-1,2 distearoylglycerol + UDP in the cytoplasm. Stearoyl-UDP-glucosyltransferase monoglucosyl, encoded by ERR2221159.contigs.RAST.CDS.89.
- Monoglucosyl-1,2 distearoylglycerol + UDPglucose => Diglucosyl-1,2 distearoylglycerol + H+ + UDP in the cytoplasm. Stearoyl-UDP-glucosyltransferase diglucosyl, encoded by ERR2221159.contigs.RAST.CDS.89.
- 24 CDPglycerol + Diglucosyl-1,2 distearoylglycerol <=> 24 CMP + 24 H+ + Stearoyllipoteichoic acid (n=24), linked, unsubstituted in the cytoplasm. stearoyl-lipoteichoic acid synthesis (n=24), linked, unsubstituted (EC 2.7.8.12), encoded by ERR2221159.contigs.RAST.CDS.4546.
- Glycerol 3-phosphate + Tetradecanoyl-CoA (n-C14:0CoA) <=> 1-tetradecanoyl-sn-glycerol 3-phosphate + CoA in the cytoplasm. Tetradecanoyl-CoA(myristoyl)-glycerol-3-phosphate O-acyltransferase, encoded by (ERR2221159.contigs.RAST.CDS.1617 or ERR2221159.contigs.RAST.CDS.88) and ERR2221159.contigs.RAST.CDS.1607.
- dTDP-4-dehydro-6-deoxy-alpha-D-glucose(2-) => dTDP-4-dehydro-6-deoxy-L-mannose(2-) in the cytoplasm. DTDP-4-Dehydrorhamnose 3, 5-Epimerase (EC 5.1.3.13), encoded by ERR2221159.contigs.RAST.CDS.3687 or ERR2221159.contigs.RAST.CDS.3676 or ERR2221159.contigs.RAST.CDS.3693.
- 24 CDPglycerol + Diglucosyl-1,2 dianteisopentadecanoylglycerol <=> Anteisopentadecanoyllipoteichoic acid (n=24), linked, unsubstituted + 24 CMP + 24 H+ in the cytoplasm. anteisopentadecanoyl-lipoteichoic acid synthesis (n=24), linked, unsubstituted (EC 2.7.8.12), encoded by ERR2221159.contigs.RAST.CDS.4546.
- 24 CDPglycerol + Diglucosyl-1,2 dianteisoheptadecanoylglycerol <=> Anteisoheptadecanoyllipoteichoic acid (n=24), linked, unsubstituted + 24 CMP + 24 H+ in the cytoplasm. anteisoheptadecanoyl-lipoteichoic acid synthesis (n=24), linked, unsubstituted (EC 2.7.8.12), encoded by ERR2221159.contigs.RAST.CDS.4546.
- H+ + NADPH + UDP-N-acetyl-3-O-(1-carboxyvinyl)-D-glucosamine => NADP+ + UDP-N-acetylmuramate in the cytoplasm. UDP-N-acetylenolpyruvoylglucosamine reductase (EC 1.1.1.158), encoded by ERR2221159.contigs.RAST.CDS.3817.
- L-alanine + ATP + UDP-N-acetylmuramate => ADP + H+ + phosphate + UDP-N-acetylmuramoyl-L-alanine in the cytoplasm. UDP-N-acetylmuramoyl-L-alanine synthetase (EC 6.3.2.8), encoded by ERR2221159.contigs.RAST.CDS.3750.
- ATP + D-Glutamate + UDP-N-acetylmuramoyl-L-alanine => ADP + H+ + phosphate + UDP-N-acetylmuramoyl-L-alanyl-D-glutamate in the cytoplasm. UDP-N-acetylmuramoyl-L-alanyl-D-glutamate synthetase (EC 6.3.2.9), encoded by ERR2221159.contigs.RAST.CDS.2340.
- meso-2,6-Diaminoheptanedioate + ATP + UDP-N-acetylmuramoyl-L-alanyl-D-glutamate => ADP + H+ + phosphate + UDP-N-acetylmuramoyl-L-alanyl-D-gamma-glutamyl-meso-2,6-diaminopimelate in the cytoplasm. UDP-N-acetylmuramoyl-L-alanyl-D-glutamyl-meso-2,6-diaminopimelate synthetase (EC 6.3.2.13), encoded by ERR2221159.contigs.RAST.CDS.4341.
- D-Alanyl-D-alanine + ATP + UDP-N-acetylmuramoyl-L-alanyl-D-gamma-glutamyl-meso-2,6-diaminopimelate => ADP + H+ + phosphate + UDP-N-acetylmuramoyl-L-alanyl-D-glutamyl-meso-2,6-diaminopimeloyl-D-alanyl-D-alanine in the cytoplasm. UDP-N-acetylmuramoyl-L-alanyl-D-glutamyl-meso-2,6-diaminopimeloyl-D-alanyl-D-alanine synthetase (EC 6.3.2.15), no gene assigned.
- Farnesyl diphosphate + 8 Isopentenyl diphosphate => 8 Diphosphate + Undecaprenyl diphosphate in the cytoplasm. Undecaprenyl diphosphate synthase (EC 2.5.1.31), encoded by ERR2221159.contigs.RAST.CDS.2664 or ERR2221159.contigs.RAST.CDS.4659.

Subsystem: Cell wall biosynthesis